A KEGG organism pathway
Organism: Agathobacter rectalis M104/1 (Prokaryotes > Bacteria > Clostridia > Agathobacter)
Projected from a reference pathway through KEGG orthologs, so not all of it need apply to this organism.

Reaction sequence 1:
1. Acetyl-CoA <=> Acetyl phosphate. Acetyl-CoA + Orthophosphate <=> CoA + Acetyl phosphate (R00230, EC 2.3.1.8). Catalysed by phosphate acetyltransferase: ERE_16410.
2. Acetyl phosphate <=> Acetate. ATP + Acetate <=> ADP + Acetyl phosphate (R00315, EC 2.7.2.1). Catalysed by acetate kinase: ERE_15910.

Further reactions:
* Pyruvate <=> Acetyl-CoA. 2 Reduced ferredoxin + Acetyl-CoA + CO2 + 2 H+ <=> 2 Oxidized ferredoxin + Pyruvate + CoA (R01196, EC 1.2.7.1). Catalysed by pyruvate-ferredoxin/flavodoxin oxidoreductase: ERE_16120.
* Pyruvate <=> Acetyl-CoA. Pyruvate + CoA + Oxidized flavodoxin <=> Acetyl-CoA + CO2 + Reduced flavodoxin (R10866, EC 1.2.8.1). Catalysed by pyruvate-ferredoxin/flavodoxin oxidoreductase: ERE_16120.
* Pyruvate <=> Phosphoenolpyruvate. ATP + Pyruvate + Orthophosphate <=> AMP + Phosphoenolpyruvate + Diphosphate (R00206, EC 2.7.9.1). Catalysed by pyruvate, orthophosphate dikinase: ERE_28690.
* Phosphoenolpyruvate => Pyruvate. ATP + Pyruvate <=> ADP + Phosphoenolpyruvate (R00200, EC 2.7.1.40). Catalysed by pyruvate kinase: ERE_13640.
* Acetyl phosphate => Acetate. Acetyl phosphate + H2O <=> Acetate + Orthophosphate (R00317, EC 3.6.1.7). Catalysed by acylphosphatase: ERE_04070.
* Acetyl-CoA + Formate <=> Pyruvate. Acetyl-CoA + Formate <=> CoA + Pyruvate (R00212, EC 2.3.1.54). Catalysed by formate C-acetyltransferase: ERE_24870.
* Acetyl-CoA => Acetoacetyl-CoA. 2 Acetyl-CoA <=> CoA + Acetoacetyl-CoA (R00238, EC 2.3.1.9). Catalysed by acetyl-CoA C-acetyltransferase: ERE_22580.
* (S)-Malate <=> Pyruvate. (S)-Malate + NAD+ <=> Pyruvate + CO2 + NADH + H+ (R00214, EC 1.1.1.38). Catalysed by malate dehydrogenase (oxaloacetate-decarboxylating): ERE_16020.
* Acetyl-CoA => alpha-Isopropylmalate. alpha-Isopropylmalate + CoA <=> Acetyl-CoA + 3-Methyl-2-oxobutanoic acid + H2O (R01213, EC 2.3.3.13). Catalysed by 2-isopropylmalate synthase: ERE_06120.
* Oxaloacetate <=> Phosphoenolpyruvate. ATP + Oxaloacetate <=> ADP + Phosphoenolpyruvate + CO2 (R00341, EC 4.1.1.49). Catalysed by phosphoenolpyruvate carboxykinase (ATP): ERE_31990.
* Phosphoenolpyruvate => Pyruvate. Nucleoside triphosphate + Pyruvate <=> NDP + Phosphoenolpyruvate (R02320, EC 2.7.1.40). Catalysed by pyruvate kinase: ERE_13640.
* Oxaloacetate => Pyruvate. Oxaloacetate + 2 Sodium cation <=> Pyruvate + CO2 + 2 Sodium cation (R12212, EC 7.2.4.2). Catalysed by oxaloacetate decarboxylase (Na+ extruding) subunit alpha: ERE_26940.
* (S)-Malate <=> Fumarate. (S)-Malate <=> Fumarate + H2O (R01082, EC 4.2.1.2). Catalysed by fumarate hydratase subunit alpha: ERE_29700; fumarate hydratase subunit beta: ERE_29690.
* (S)-Lactate <=> Pyruvate. (S)-Lactate + NAD+ <=> Pyruvate + NADH + H+ (R00703, EC 1.1.1.27). Catalysed by L-lactate dehydrogenase: ERE_06110.
* (R)-S-Lactoylglutathione => (R)-Lactate. (R)-S-Lactoylglutathione + H2O <=> Glutathione + (R)-Lactate (R01736, EC 3.1.2.6). Catalysed by hydroxyacylglutathione hydrolase: ERE_11270.
* (R)-S-Lactoylglutathione <=> Methylglyoxal. (R)-S-Lactoylglutathione <=> Glutathione + Methylglyoxal (R02530, EC 4.4.1.5). Catalysed by lactoylglutathione lyase: ERE_17300.

Name of this pathway: Pyruvate metabolism - Agathobacter rectalis M104/1
KEGG pathway era00620
Class: Metabolism > Carbohydrate metabolism

Modules complete in this genome:
* Phosphate acetyltransferase-acetate kinase pathway, acetyl-CoA => acetate (M00579)
* Pyruvate oxidation, pyruvate => acetyl-CoA (M00307)
